A KEGG organism pathway
Organism: Globicephala melas (long-finned pilot whale) (Eukaryotes > Animals > Mammals > Artiodactyla)
Projected from a reference pathway through KEGG orthologs, so not all of it need apply to this organism.

Reaction sequence 1
Step 1: Acetyl-[acyl-carrier protein] + Malonyl-[acyl-carrier protein] => Acetoacetyl-[acp]. Acetyl-[acyl-carrier protein] + Malonyl-[acyl-carrier protein] <=> Acetoacetyl-[acp] + CO2 + Acyl-carrier protein (R04355, EC 2.3.1.179, 2.3.1.85). Catalysed by fatty acid synthase, animal type: FASN (115845449); 3-oxoacyl-[acyl-carrier-protein] synthase II: OXSM (115863442).
Step 2: Acetoacetyl-[acp] => (3R)-3-Hydroxybutanoyl-[acyl-carrier protein]. (3R)-3-Hydroxybutanoyl-[acyl-carrier protein] + NADP+ <=> Acetoacetyl-[acp] + NADPH + H+ (R04533, EC 2.3.1.85, 1.1.1.-). Catalysed by fatty acid synthase, animal type: FASN; carbonyl reductase 4 / 3-oxoacyl-[acyl-carrier protein] reductase beta subunit: CBR4 (115846492), 132597952.
Step 3: (3R)-3-Hydroxybutanoyl-[acyl-carrier protein] => But-2-enoyl-[acyl-carrier protein]. (3R)-3-Hydroxybutanoyl-[acyl-carrier protein] <=> But-2-enoyl-[acyl-carrier protein] + H2O (R04428, EC 2.3.1.85, 4.2.1.-). Catalysed by fatty acid synthase, animal type: FASN; 3-hydroxyacyl-thioester dehydratase, animal type: HTD2 (132593250).
Step 4: But-2-enoyl-[acyl-carrier protein] => Butyryl-[acp]. Butyryl-[acp] + NADP+ <=> But-2-enoyl-[acyl-carrier protein] + NADPH + H+ (R04430, EC 2.3.1.85, 1.3.1.-). Catalysed by fatty acid synthase, animal type: FASN; mitochondrial enoyl-[acyl-carrier protein] reductase / trans-2-enoyl-CoA reductase: MECR (115861259).
Step 5: Butyryl-[acp] + Malonyl-[acyl-carrier protein] => 3-Oxohexanoyl-[acp]. Butyryl-[acp] + Malonyl-[acyl-carrier protein] <=> 3-Oxohexanoyl-[acp] + CO2 + Acyl-carrier protein (R04952, EC 2.3.1.179, 2.3.1.85). Catalysed by fatty acid synthase, animal type: FASN; 3-oxoacyl-[acyl-carrier-protein] synthase II: OXSM.
Step 6: 3-Oxohexanoyl-[acp] => (3R)-3-Hydroxyhexanoyl-[acyl-carrier protein]. (3R)-3-Hydroxyhexanoyl-[acyl-carrier protein] + NADP+ <=> 3-Oxohexanoyl-[acp] + NADPH + H+ (R04953, EC 2.3.1.85, 1.1.1.-). Catalysed by fatty acid synthase, animal type: FASN; carbonyl reductase 4 / 3-oxoacyl-[acyl-carrier protein] reductase beta subunit: CBR4, 132597952.
Step 7: (3R)-3-Hydroxyhexanoyl-[acyl-carrier protein] => trans-Hex-2-enoyl-[acp]. (3R)-3-Hydroxyhexanoyl-[acyl-carrier protein] <=> trans-Hex-2-enoyl-[acp] + H2O (R04954, EC 2.3.1.85, 4.2.1.-). Catalysed by fatty acid synthase, animal type: FASN; 3-hydroxyacyl-thioester dehydratase, animal type: HTD2.
Step 8: trans-Hex-2-enoyl-[acp] => Hexanoyl-[acp]. Hexanoyl-[acp] + NADP+ <=> trans-Hex-2-enoyl-[acp] + NADPH + H+ (R04956, EC 2.3.1.85, 1.3.1.-). Catalysed by fatty acid synthase, animal type: FASN; mitochondrial enoyl-[acyl-carrier protein] reductase / trans-2-enoyl-CoA reductase: MECR.
Step 9: Hexanoyl-[acp] + Malonyl-[acyl-carrier protein] => 3-Oxooctanoyl-[acp]. Hexanoyl-[acp] + Malonyl-[acyl-carrier protein] <=> 3-Oxooctanoyl-[acp] + CO2 + Acyl-carrier protein (R04957, EC 2.3.1.179, 2.3.1.85). Catalysed by fatty acid synthase, animal type: FASN; 3-oxoacyl-[acyl-carrier-protein] synthase II: OXSM.
Step 10: 3-Oxooctanoyl-[acp] => (3R)-3-Hydroxyoctanoyl-[acyl-carrier protein]. (3R)-3-Hydroxyoctanoyl-[acyl-carrier protein] + NADP+ <=> 3-Oxooctanoyl-[acp] + NADPH + H+ (R04536, EC 2.3.1.85, 1.1.1.-). Catalysed by fatty acid synthase, animal type: FASN; carbonyl reductase 4 / 3-oxoacyl-[acyl-carrier protein] reductase beta subunit: CBR4, 132597952.
Step 11: (3R)-3-Hydroxyoctanoyl-[acyl-carrier protein] => trans-Oct-2-enoyl-[acp]. (3R)-3-Hydroxyoctanoyl-[acyl-carrier protein] <=> trans-Oct-2-enoyl-[acp] + H2O (R04537, EC 2.3.1.85, 4.2.1.-). Catalysed by fatty acid synthase, animal type: FASN; 3-hydroxyacyl-thioester dehydratase, animal type: HTD2.
Step 12: trans-Oct-2-enoyl-[acp] => Octanoyl-[acp]. Octanoyl-[acp] + NADP+ <=> trans-Oct-2-enoyl-[acp] + NADPH + H+ (R04959, EC 2.3.1.85, 1.3.1.-). Catalysed by fatty acid synthase, animal type: FASN; mitochondrial enoyl-[acyl-carrier protein] reductase / trans-2-enoyl-CoA reductase: MECR.
Step 13: Octanoyl-[acp] + Malonyl-[acyl-carrier protein] => 3-Oxodecanoyl-[acp]. Octanoyl-[acp] + Malonyl-[acyl-carrier protein] <=> 3-Oxodecanoyl-[acp] + CO2 + Acyl-carrier protein (R04960, EC 2.3.1.179, 2.3.1.85). Catalysed by fatty acid synthase, animal type: FASN; 3-oxoacyl-[acyl-carrier-protein] synthase II: OXSM.
Step 14: 3-Oxodecanoyl-[acp] => (3R)-3-Hydroxydecanoyl-[acyl-carrier protein]. (3R)-3-Hydroxydecanoyl-[acyl-carrier protein] + NADP+ <=> 3-Oxodecanoyl-[acp] + NADPH (R04534, EC 2.3.1.85, 1.1.1.-). Catalysed by fatty acid synthase, animal type: FASN; carbonyl reductase 4 / 3-oxoacyl-[acyl-carrier protein] reductase beta subunit: CBR4, 132597952.
Step 15: (3R)-3-Hydroxydecanoyl-[acyl-carrier protein] => trans-Dec-2-enoyl-[acp]. (3R)-3-Hydroxydecanoyl-[acyl-carrier protein] <=> trans-Dec-2-enoyl-[acp] + H2O (R04535, EC 2.3.1.85, 4.2.1.-). Catalysed by fatty acid synthase, animal type: FASN; 3-hydroxyacyl-thioester dehydratase, animal type: HTD2.
Step 16: trans-Dec-2-enoyl-[acp] => Decanoyl-[acp]. Decanoyl-[acp] + NADP+ <=> trans-Dec-2-enoyl-[acp] + NADPH + H+ (R04962, EC 2.3.1.85, 1.3.1.-). Catalysed by fatty acid synthase, animal type: FASN; mitochondrial enoyl-[acyl-carrier protein] reductase / trans-2-enoyl-CoA reductase: MECR.
Step 17: Decanoyl-[acp] + Malonyl-[acyl-carrier protein] => 3-Oxododecanoyl-[acp]. Decanoyl-[acp] + Malonyl-[acyl-carrier protein] <=> 3-Oxododecanoyl-[acp] + CO2 + Acyl-carrier protein (R04963, EC 2.3.1.179, 2.3.1.85). Catalysed by fatty acid synthase, animal type: FASN; 3-oxoacyl-[acyl-carrier-protein] synthase II: OXSM.
Step 18: 3-Oxododecanoyl-[acp] => (3R)-3-Hydroxydodecanoyl-[acyl-carrier protein]. (3R)-3-Hydroxydodecanoyl-[acyl-carrier protein] + NADP+ <=> 3-Oxododecanoyl-[acp] + NADPH + H+ (R04964, EC 2.3.1.85, 1.1.1.-). Catalysed by fatty acid synthase, animal type: FASN; carbonyl reductase 4 / 3-oxoacyl-[acyl-carrier protein] reductase beta subunit: CBR4, 132597952.
Step 19: (3R)-3-Hydroxydodecanoyl-[acyl-carrier protein] => trans-Dodec-2-enoyl-[acp]. (3R)-3-Hydroxydodecanoyl-[acyl-carrier protein] <=> trans-Dodec-2-enoyl-[acp] + H2O (R04965, EC 2.3.1.85, 4.2.1.-). Catalysed by fatty acid synthase, animal type: FASN; 3-hydroxyacyl-thioester dehydratase, animal type: HTD2.
Step 20: trans-Dodec-2-enoyl-[acp] => Dodecanoyl-[acyl-carrier protein]. Dodecanoyl-[acyl-carrier protein] + NADP+ <=> trans-Dodec-2-enoyl-[acp] + NADPH + H+ (R04725, EC 2.3.1.85, 1.3.1.-). Catalysed by fatty acid synthase, animal type: FASN; mitochondrial enoyl-[acyl-carrier protein] reductase / trans-2-enoyl-CoA reductase: MECR.
Step 21: Dodecanoyl-[acyl-carrier protein] + Malonyl-[acyl-carrier protein] => 3-Oxotetradecanoyl-[acp]. Dodecanoyl-[acyl-carrier protein] + Malonyl-[acyl-carrier protein] <=> 3-Oxotetradecanoyl-[acp] + CO2 + Acyl-carrier protein (R04726, EC 2.3.1.179, 2.3.1.85). Catalysed by fatty acid synthase, animal type: FASN; 3-oxoacyl-[acyl-carrier-protein] synthase II: OXSM.
Step 22: 3-Oxotetradecanoyl-[acp] => (3R)-3-Hydroxytetradecanoyl-[acyl-carrier protein]. (3R)-3-Hydroxytetradecanoyl-[acyl-carrier protein] + NADP+ <=> 3-Oxotetradecanoyl-[acp] + NADPH + H+ (R04566, EC 2.3.1.85, 1.1.1.-). Catalysed by fatty acid synthase, animal type: FASN; carbonyl reductase 4 / 3-oxoacyl-[acyl-carrier protein] reductase beta subunit: CBR4, 132597952.
Step 23: (3R)-3-Hydroxytetradecanoyl-[acyl-carrier protein] => trans-Tetradec-2-enoyl-[acp]. (3R)-3-Hydroxytetradecanoyl-[acyl-carrier protein] <=> trans-Tetradec-2-enoyl-[acp] + H2O (R04568, EC 2.3.1.85, 4.2.1.-). Catalysed by fatty acid synthase, animal type: FASN; 3-hydroxyacyl-thioester dehydratase, animal type: HTD2.
Step 24: trans-Tetradec-2-enoyl-[acp] => Tetradecanoyl-[acp]. Tetradecanoyl-[acp] + NADP+ <=> trans-Tetradec-2-enoyl-[acp] + NADPH + H+ (R04967, EC 2.3.1.85, 1.3.1.-). Catalysed by fatty acid synthase, animal type: FASN; mitochondrial enoyl-[acyl-carrier protein] reductase / trans-2-enoyl-CoA reductase: MECR.
Step 25: Tetradecanoyl-[acp] + Malonyl-[acyl-carrier protein] => 3-Oxohexadecanoyl-[acp]. Tetradecanoyl-[acp] + Malonyl-[acyl-carrier protein] <=> 3-Oxohexadecanoyl-[acp] + CO2 + Acyl-carrier protein (R04968, EC 2.3.1.179, 2.3.1.85). Catalysed by fatty acid synthase, animal type: FASN; 3-oxoacyl-[acyl-carrier-protein] synthase II: OXSM.
Step 26: 3-Oxohexadecanoyl-[acp] => (3R)-3-Hydroxypalmitoyl-[acyl-carrier protein]. (3R)-3-Hydroxypalmitoyl-[acyl-carrier protein] + NADP+ <=> 3-Oxohexadecanoyl-[acp] + NADPH + H+ (R04543, EC 2.3.1.85, 1.1.1.-). Catalysed by fatty acid synthase, animal type: FASN; carbonyl reductase 4 / 3-oxoacyl-[acyl-carrier protein] reductase beta subunit: CBR4, 132597952.
Step 27: (3R)-3-Hydroxypalmitoyl-[acyl-carrier protein] => trans-Hexadec-2-enoyl-[acp]. (3R)-3-Hydroxypalmitoyl-[acyl-carrier protein] <=> trans-Hexadec-2-enoyl-[acp] + H2O (R04544, EC 2.3.1.85, 4.2.1.-). Catalysed by fatty acid synthase, animal type: FASN; 3-hydroxyacyl-thioester dehydratase, animal type: HTD2.
Step 28: trans-Hexadec-2-enoyl-[acp] => Hexadecanoyl-[acp]. Hexadecanoyl-[acp] + NADP+ <=> trans-Hexadec-2-enoyl-[acp] + NADPH + H+ (R04970, EC 2.3.1.85, 1.3.1.-). Catalysed by fatty acid synthase, animal type: FASN; mitochondrial enoyl-[acyl-carrier protein] reductase / trans-2-enoyl-CoA reductase: MECR.

Reaction sequence 2
Step 1: Palmitoyl-CoA => trans-Hexadec-2-enoyl-CoA. Palmitoyl-CoA + FAD <=> trans-Hexadec-2-enoyl-CoA + FADH2 (R01279, EC 1.3.3.6, 1.3.8.7, 1.3.8.8, 1.3.8.9). Catalysed by acyl-CoA oxidase: ACOX1 (115842643), ACOX3 (115863705); acyl-CoA dehydrogenase: ACADM (115858276); long-chain-acyl-CoA dehydrogenase: ACADL (115851287); very long chain acyl-CoA dehydrogenase: ACADVL (115856129).
Step 2: trans-Hexadec-2-enoyl-CoA <=> (S)-3-Hydroxyhexadecanoyl-CoA. (S)-3-Hydroxyhexadecanoyl-CoA <=> trans-Hexadec-2-enoyl-CoA + H2O (R04738, EC 4.2.1.17). Catalysed by enoyl-CoA hydratase: ECHS1 (115839882); enoyl-CoA hydratase / 3-hydroxyacyl-CoA dehydrogenase / 3,2-trans-enoyl-CoA isomerase: EHHADH (115855873); enoyl-CoA hydratase / long-chain 3-hydroxyacyl-CoA dehydrogenase: HADHA (115854240).
Step 3: (S)-3-Hydroxyhexadecanoyl-CoA <=> 3-Oxopalmitoyl-CoA. (S)-3-Hydroxyhexadecanoyl-CoA + NAD+ <=> 3-Oxopalmitoyl-CoA + NADH + H+ (R04737, EC 1.1.1.211, 1.1.1.35). Catalysed by 3-hydroxyacyl-CoA dehydrogenase: HADH (115857234); enoyl-CoA hydratase / 3-hydroxyacyl-CoA dehydrogenase / 3,2-trans-enoyl-CoA isomerase: EHHADH; enoyl-CoA hydratase / long-chain 3-hydroxyacyl-CoA dehydrogenase: HADHA.
Step 4: 3-Oxopalmitoyl-CoA <=> Tetradecanoyl-CoA + Acetyl-CoA. Tetradecanoyl-CoA + Acetyl-CoA <=> CoA + 3-Oxopalmitoyl-CoA (R03991, EC 2.3.1.16). Catalysed by acetyl-CoA acyltransferase 2: ACAA2 (115859244); acetyl-CoA acyltransferase: HADHB (115854241); acetyl-CoA acyltransferase 1: ACAA1 (115838899).
Step 5: Tetradecanoyl-CoA => trans-Tetradec-2-enoyl-CoA. Tetradecanoyl-CoA + FAD <=> trans-Tetradec-2-enoyl-CoA + FADH2 (R03990, EC 1.3.3.6, 1.3.8.7, 1.3.8.8, 1.3.8.9). Catalysed by acyl-CoA oxidase: ACOX1, ACOX3; acyl-CoA dehydrogenase: ACADM; long-chain-acyl-CoA dehydrogenase: ACADL; very long chain acyl-CoA dehydrogenase: ACADVL.
Step 6: trans-Tetradec-2-enoyl-CoA <=> (S)-3-Hydroxytetradecanoyl-CoA. (S)-3-Hydroxytetradecanoyl-CoA <=> trans-Tetradec-2-enoyl-CoA + H2O (R04740, EC 4.2.1.17). Catalysed by enoyl-CoA hydratase: ECHS1; enoyl-CoA hydratase / 3-hydroxyacyl-CoA dehydrogenase / 3,2-trans-enoyl-CoA isomerase: EHHADH; enoyl-CoA hydratase / long-chain 3-hydroxyacyl-CoA dehydrogenase: HADHA.
Step 7: (S)-3-Hydroxytetradecanoyl-CoA <=> 3-Oxotetradecanoyl-CoA. (S)-3-Hydroxytetradecanoyl-CoA + NAD+ <=> 3-Oxotetradecanoyl-CoA + NADH (R04739, EC 1.1.1.211, 1.1.1.35). Catalysed by 3-hydroxyacyl-CoA dehydrogenase: HADH; enoyl-CoA hydratase / 3-hydroxyacyl-CoA dehydrogenase / 3,2-trans-enoyl-CoA isomerase: EHHADH; enoyl-CoA hydratase / long-chain 3-hydroxyacyl-CoA dehydrogenase: HADHA.
Step 8: 3-Oxotetradecanoyl-CoA <=> Lauroyl-CoA + Acetyl-CoA. Lauroyl-CoA + Acetyl-CoA <=> CoA + 3-Oxotetradecanoyl-CoA (R03858, EC 2.3.1.16). Catalysed by acetyl-CoA acyltransferase 2: ACAA2; acetyl-CoA acyltransferase: HADHB; acetyl-CoA acyltransferase 1: ACAA1.
Step 9: Lauroyl-CoA => 2-trans-Dodecenoyl-CoA. Lauroyl-CoA + FAD <=> 2-trans-Dodecenoyl-CoA + FADH2 (R03857, EC 1.3.3.6, 1.3.8.7, 1.3.8.8). Catalysed by acyl-CoA oxidase: ACOX1, ACOX3; acyl-CoA dehydrogenase: ACADM; long-chain-acyl-CoA dehydrogenase: ACADL.
Step 10: 2-trans-Dodecenoyl-CoA <=> (S)-3-Hydroxydodecanoyl-CoA. (S)-3-Hydroxydodecanoyl-CoA <=> 2-trans-Dodecenoyl-CoA + H2O (R04170, EC 4.2.1.17). Catalysed by enoyl-CoA hydratase: ECHS1; enoyl-CoA hydratase / 3-hydroxyacyl-CoA dehydrogenase / 3,2-trans-enoyl-CoA isomerase: EHHADH; enoyl-CoA hydratase / long-chain 3-hydroxyacyl-CoA dehydrogenase: HADHA.
Step 11: (S)-3-Hydroxydodecanoyl-CoA <=> 3-Oxododecanoyl-CoA. (S)-3-Hydroxydodecanoyl-CoA + NAD+ <=> 3-Oxododecanoyl-CoA + NADH + H+ (R04741, EC 1.1.1.211, 1.1.1.35). Catalysed by 3-hydroxyacyl-CoA dehydrogenase: HADH; enoyl-CoA hydratase / 3-hydroxyacyl-CoA dehydrogenase / 3,2-trans-enoyl-CoA isomerase: EHHADH; enoyl-CoA hydratase / long-chain 3-hydroxyacyl-CoA dehydrogenase: HADHA.
Step 12: 3-Oxododecanoyl-CoA <=> Decanoyl-CoA + Acetyl-CoA. Decanoyl-CoA + Acetyl-CoA <=> CoA + 3-Oxododecanoyl-CoA (R04742, EC 2.3.1.16). Catalysed by acetyl-CoA acyltransferase 2: ACAA2; acetyl-CoA acyltransferase: HADHB; acetyl-CoA acyltransferase 1: ACAA1.
Step 13: Decanoyl-CoA => trans-Dec-2-enoyl-CoA. Decanoyl-CoA + FAD <=> trans-Dec-2-enoyl-CoA + FADH2 (R04754, EC 1.3.3.6, 1.3.8.7, 1.3.8.8). Catalysed by acyl-CoA oxidase: ACOX1, ACOX3; acyl-CoA dehydrogenase: ACADM; long-chain-acyl-CoA dehydrogenase: ACADL.
Step 14: trans-Dec-2-enoyl-CoA <=> (S)-Hydroxydecanoyl-CoA. (S)-Hydroxydecanoyl-CoA <=> trans-Dec-2-enoyl-CoA + H2O (R04744, EC 4.2.1.17). Catalysed by enoyl-CoA hydratase: ECHS1; enoyl-CoA hydratase / 3-hydroxyacyl-CoA dehydrogenase / 3,2-trans-enoyl-CoA isomerase: EHHADH; enoyl-CoA hydratase / long-chain 3-hydroxyacyl-CoA dehydrogenase: HADHA.
Step 15: (S)-Hydroxydecanoyl-CoA <=> 3-Oxodecanoyl-CoA. (S)-Hydroxydecanoyl-CoA + NAD+ <=> 3-Oxodecanoyl-CoA + NADH + H+ (R04743, EC 1.1.1.211, 1.1.1.35). Catalysed by 3-hydroxyacyl-CoA dehydrogenase: HADH; enoyl-CoA hydratase / 3-hydroxyacyl-CoA dehydrogenase / 3,2-trans-enoyl-CoA isomerase: EHHADH; enoyl-CoA hydratase / long-chain 3-hydroxyacyl-CoA dehydrogenase: HADHA.
Step 16: 3-Oxodecanoyl-CoA <=> Octanoyl-CoA + Acetyl-CoA. Octanoyl-CoA + Acetyl-CoA <=> CoA + 3-Oxodecanoyl-CoA (R03778, EC 2.3.1.16). Catalysed by acetyl-CoA acyltransferase 2: ACAA2; acetyl-CoA acyltransferase: HADHB; acetyl-CoA acyltransferase 1: ACAA1.
Step 17: Octanoyl-CoA => trans-Oct-2-enoyl-CoA. Octanoyl-CoA + FAD <=> trans-Oct-2-enoyl-CoA + FADH2 (R03777, EC 1.3.3.6, 1.3.8.7, 1.3.8.8). Catalysed by acyl-CoA oxidase: ACOX1, ACOX3; acyl-CoA dehydrogenase: ACADM; long-chain-acyl-CoA dehydrogenase: ACADL.
Step 18: trans-Oct-2-enoyl-CoA <=> (S)-3-Hydroxyoctanoyl-CoA. (S)-3-Hydroxyoctanoyl-CoA <=> trans-Oct-2-enoyl-CoA + H2O (R04746, EC 4.2.1.17). Catalysed by enoyl-CoA hydratase: ECHS1; enoyl-CoA hydratase / 3-hydroxyacyl-CoA dehydrogenase / 3,2-trans-enoyl-CoA isomerase: EHHADH; enoyl-CoA hydratase / long-chain 3-hydroxyacyl-CoA dehydrogenase: HADHA.
Step 19: (S)-3-Hydroxyoctanoyl-CoA <=> 3-Oxooctanoyl-CoA. (S)-3-Hydroxyoctanoyl-CoA + NAD+ <=> 3-Oxooctanoyl-CoA + NADH + H+ (R04745, EC 1.1.1.211, 1.1.1.35). Catalysed by 3-hydroxyacyl-CoA dehydrogenase: HADH; enoyl-CoA hydratase / 3-hydroxyacyl-CoA dehydrogenase / 3,2-trans-enoyl-CoA isomerase: EHHADH; enoyl-CoA hydratase / long-chain 3-hydroxyacyl-CoA dehydrogenase: HADHA.
Step 20: 3-Oxooctanoyl-CoA <=> Hexanoyl-CoA + Acetyl-CoA. Hexanoyl-CoA + Acetyl-CoA <=> CoA + 3-Oxooctanoyl-CoA (R04747, EC 2.3.1.16). Catalysed by acetyl-CoA acyltransferase 2: ACAA2; acetyl-CoA acyltransferase: HADHB; acetyl-CoA acyltransferase 1: ACAA1.
Step 21: Hexanoyl-CoA => trans-Hex-2-enoyl-CoA. Hexanoyl-CoA + FAD <=> trans-Hex-2-enoyl-CoA + FADH2 (R04751, EC 1.3.3.6, 1.3.8.1, 1.3.8.5, 1.3.8.7, 1.3.8.8). Catalysed by acyl-CoA oxidase: ACOX1, ACOX3; butyryl-CoA dehydrogenase: ACADS (115855376); acyl-CoA dehydrogenase: ACADM; long-chain-acyl-CoA dehydrogenase: ACADL; short-chain 2-methylacyl-CoA dehydrogenase: ACADSB (115839801).
Step 22: trans-Hex-2-enoyl-CoA <=> (S)-Hydroxyhexanoyl-CoA. (S)-Hydroxyhexanoyl-CoA <=> trans-Hex-2-enoyl-CoA + H2O (R04749, EC 4.2.1.17). Catalysed by enoyl-CoA hydratase: ECHS1; enoyl-CoA hydratase / 3-hydroxyacyl-CoA dehydrogenase / 3,2-trans-enoyl-CoA isomerase: EHHADH; enoyl-CoA hydratase / long-chain 3-hydroxyacyl-CoA dehydrogenase: HADHA.
Step 23: (S)-Hydroxyhexanoyl-CoA <=> 3-Oxohexanoyl-CoA. (S)-Hydroxyhexanoyl-CoA + NAD+ <=> 3-Oxohexanoyl-CoA + NADH + H+ (R04748, EC 1.1.1.211, 1.1.1.35). Catalysed by 3-hydroxyacyl-CoA dehydrogenase: HADH; enoyl-CoA hydratase / 3-hydroxyacyl-CoA dehydrogenase / 3,2-trans-enoyl-CoA isomerase: EHHADH; enoyl-CoA hydratase / long-chain 3-hydroxyacyl-CoA dehydrogenase: HADHA.
Step 24: 3-Oxohexanoyl-CoA <=> Butanoyl-CoA + Acetyl-CoA. Acetyl-CoA + Butanoyl-CoA <=> CoA + 3-Oxohexanoyl-CoA (R01177, EC 2.3.1.16, 2.3.1.9). Catalysed by acetyl-CoA C-acetyltransferase: ACAT1 (115841870), ACAT2 (115851274); acetyl-CoA acyltransferase 2: ACAA2; acetyl-CoA acyltransferase: HADHB; acetyl-CoA acyltransferase 1: ACAA1.
Step 25: Butanoyl-CoA <=> Crotonoyl-CoA. Butanoyl-CoA + FAD <=> FADH2 + Crotonoyl-CoA (R01175, EC 1.3.3.6, 1.3.8.1, 1.3.8.7). Catalysed by acyl-CoA oxidase: ACOX1, ACOX3; butyryl-CoA dehydrogenase: ACADS; acyl-CoA dehydrogenase: ACADM; short-chain 2-methylacyl-CoA dehydrogenase: ACADSB.
Step 26: Crotonoyl-CoA <=> (S)-3-Hydroxybutanoyl-CoA. (S)-3-Hydroxybutanoyl-CoA <=> Crotonoyl-CoA + H2O (R03026, EC 4.2.1.17). Catalysed by enoyl-CoA hydratase: ECHS1; enoyl-CoA hydratase / 3-hydroxyacyl-CoA dehydrogenase / 3,2-trans-enoyl-CoA isomerase: EHHADH; enoyl-CoA hydratase / long-chain 3-hydroxyacyl-CoA dehydrogenase: HADHA.
Step 27: (S)-3-Hydroxybutanoyl-CoA <=> Acetoacetyl-CoA. (S)-3-Hydroxybutanoyl-CoA + NAD+ <=> Acetoacetyl-CoA + NADH + H+ (R01975, EC 1.1.1.35). Catalysed by 3-hydroxyacyl-CoA dehydrogenase: HADH; enoyl-CoA hydratase / 3-hydroxyacyl-CoA dehydrogenase / 3,2-trans-enoyl-CoA isomerase: EHHADH.
Step 28: Acetoacetyl-CoA <=> Acetyl-CoA. 2 Acetyl-CoA <=> CoA + Acetoacetyl-CoA (R00238, EC 2.3.1.16, 2.3.1.9). Catalysed by acetyl-CoA C-acetyltransferase: ACAT1, ACAT2; acetyl-CoA acyltransferase 2: ACAA2; acetyl-CoA acyltransferase: HADHB; acetyl-CoA acyltransferase 1: ACAA1.

Reaction sequence 3
Step 1: Acyl-CoA + Acetyl-CoA => 3-Oxoacyl-CoA. Acyl-CoA + Acetyl-CoA <=> CoA + 3-Oxoacyl-CoA (R00391, EC 2.3.1.16). Catalysed by acetyl-CoA acyltransferase 2: ACAA2; acetyl-CoA acyltransferase: HADHB.
Step 2: 3-Oxoacyl-CoA => (3S)-3-Hydroxyacyl-CoA. (3S)-3-Hydroxyacyl-CoA + NAD+ <=> 3-Oxoacyl-CoA + NADH + H+ (R01778, EC 1.1.1.211, 1.1.1.35). Catalysed by 3-hydroxyacyl-CoA dehydrogenase: HADH; enoyl-CoA hydratase / long-chain 3-hydroxyacyl-CoA dehydrogenase: HADHA.
Step 3: (3S)-3-Hydroxyacyl-CoA => trans-2,3-Dehydroacyl-CoA. (3S)-3-Hydroxyacyl-CoA <=> trans-2,3-Dehydroacyl-CoA + H2O (R02685, EC 4.2.1.17). Catalysed by enoyl-CoA hydratase: ECHS1; enoyl-CoA hydratase / long-chain 3-hydroxyacyl-CoA dehydrogenase: HADHA.
Step 4: trans-2,3-Dehydroacyl-CoA => Acyl-CoA. Acyl-CoA + NADP+ <=> trans-2,3-Dehydroacyl-CoA + NADPH + H+ (R07162, EC 1.3.1.38). Catalysed by mitochondrial enoyl-[acyl-carrier protein] reductase / trans-2-enoyl-CoA reductase: MECR.
Step 5: From the substrate of step 1: Butanoyl-CoA + Acetyl-CoA <=> 3-Oxohexanoyl-CoA. Reaction R01177 (ACAT1, ACAT2, ACAA2, HADHB, ACAA1), as in step 24 of reaction sequence 2.
Step 6: 3-Oxohexanoyl-CoA <=> (S)-Hydroxyhexanoyl-CoA. Reaction R04748 (HADH, EHHADH, HADHA), as in step 23 of reaction sequence 2.
Step 7: (S)-Hydroxyhexanoyl-CoA <=> trans-Hex-2-enoyl-CoA. Reaction R04749 (ECHS1, EHHADH, HADHA), as in step 22 of reaction sequence 2.
Step 8: trans-Hex-2-enoyl-CoA => Hexanoyl-CoA. trans-Hex-2-enoyl-CoA + NADPH + H+ <=> Hexanoyl-CoA + NADP+ (R06985, EC 1.3.1.38). Catalysed by mitochondrial enoyl-[acyl-carrier protein] reductase / trans-2-enoyl-CoA reductase: MECR.
Step 9: Hexanoyl-CoA + Acetyl-CoA <=> 3-Oxooctanoyl-CoA. Reaction R04747 (ACAA2, HADHB, ACAA1), as in step 20 of reaction sequence 2.
Step 10: 3-Oxooctanoyl-CoA <=> (S)-3-Hydroxyoctanoyl-CoA. Reaction R04745 (HADH, EHHADH, HADHA), as in step 19 of reaction sequence 2.
Step 11: (S)-3-Hydroxyoctanoyl-CoA <=> trans-Oct-2-enoyl-CoA. Reaction R04746 (ECHS1, EHHADH, HADHA), as in step 18 of reaction sequence 2.
Step 12: trans-Oct-2-enoyl-CoA => Octanoyl-CoA. Octanoyl-CoA + NADP+ <=> trans-Oct-2-enoyl-CoA + NADPH + H+ (R03776, EC 1.3.1.38). Catalysed by mitochondrial enoyl-[acyl-carrier protein] reductase / trans-2-enoyl-CoA reductase: MECR.
Step 13: Octanoyl-CoA + Acetyl-CoA <=> 3-Oxodecanoyl-CoA. Reaction R03778 (ACAA2, HADHB, ACAA1), as in step 16 of reaction sequence 2.
Step 14: 3-Oxodecanoyl-CoA <=> (S)-Hydroxydecanoyl-CoA. Reaction R04743 (HADH, EHHADH, HADHA), as in step 15 of reaction sequence 2.
Step 15: (S)-Hydroxydecanoyl-CoA <=> trans-Dec-2-enoyl-CoA. Reaction R04744 (ECHS1, EHHADH, HADHA), as in step 14 of reaction sequence 2.
Step 16: trans-Dec-2-enoyl-CoA => Decanoyl-CoA. Decanoyl-CoA + NADP+ <=> trans-Dec-2-enoyl-CoA + NADPH + H+ (R04753, EC 1.3.1.38). Catalysed by mitochondrial enoyl-[acyl-carrier protein] reductase / trans-2-enoyl-CoA reductase: MECR.
Step 17: Decanoyl-CoA + Acetyl-CoA <=> 3-Oxododecanoyl-CoA. Reaction R04742 (ACAA2, HADHB, ACAA1), as in step 12 of reaction sequence 2.
Step 18: 3-Oxododecanoyl-CoA <=> (S)-3-Hydroxydodecanoyl-CoA. Reaction R04741 (HADH, EHHADH, HADHA), as in step 11 of reaction sequence 2.
Step 19: (S)-3-Hydroxydodecanoyl-CoA <=> 2-trans-Dodecenoyl-CoA. Reaction R04170 (ECHS1, EHHADH, HADHA), as in step 10 of reaction sequence 2.
Step 20: 2-trans-Dodecenoyl-CoA => Lauroyl-CoA. Lauroyl-CoA + NADP+ <=> 2-trans-Dodecenoyl-CoA + NADPH + H+ (R03856, EC 1.3.1.38). Catalysed by mitochondrial enoyl-[acyl-carrier protein] reductase / trans-2-enoyl-CoA reductase: MECR.
Step 21: Lauroyl-CoA + Acetyl-CoA <=> 3-Oxotetradecanoyl-CoA. Reaction R03858 (ACAA2, HADHB, ACAA1), as in step 8 of reaction sequence 2.
Step 22: 3-Oxotetradecanoyl-CoA <=> (S)-3-Hydroxytetradecanoyl-CoA. Reaction R04739 (HADH, EHHADH, HADHA), as in step 7 of reaction sequence 2.
Step 23: (S)-3-Hydroxytetradecanoyl-CoA <=> trans-Tetradec-2-enoyl-CoA. Reaction R04740 (ECHS1, EHHADH, HADHA), as in step 6 of reaction sequence 2.
Step 24: trans-Tetradec-2-enoyl-CoA => Tetradecanoyl-CoA. Tetradecanoyl-CoA + NADP+ <=> trans-Tetradec-2-enoyl-CoA + NADPH + H+ (R03989, EC 1.3.1.38). Catalysed by mitochondrial enoyl-[acyl-carrier protein] reductase / trans-2-enoyl-CoA reductase: MECR.
Step 25: Tetradecanoyl-CoA + Acetyl-CoA <=> 3-Oxopalmitoyl-CoA. Reaction R03991 (ACAA2, HADHB, ACAA1), as in step 4 of reaction sequence 2.
Step 26: 3-Oxopalmitoyl-CoA <=> (S)-3-Hydroxyhexadecanoyl-CoA. Reaction R04737 (HADH, EHHADH, HADHA), as in step 3 of reaction sequence 2.
Step 27: (S)-3-Hydroxyhexadecanoyl-CoA <=> trans-Hexadec-2-enoyl-CoA. Reaction R04738 (ECHS1, EHHADH, HADHA), as in step 2 of reaction sequence 2.
Step 28: trans-Hexadec-2-enoyl-CoA => Palmitoyl-CoA. Palmitoyl-CoA + NADP+ <=> trans-Hexadec-2-enoyl-CoA + NADPH + H+ (R01278, EC 1.3.1.38). Catalysed by mitochondrial enoyl-[acyl-carrier protein] reductase / trans-2-enoyl-CoA reductase: MECR.

Reaction sequence 4
Step 1: (6Z,9Z,12Z,15Z,18Z,21Z)-Tetracosahexaenoyl-CoA => (2E,6Z,9Z,12Z,15Z,18Z,21Z)-Tetracosaheptaenoyl-CoA. (6Z,9Z,12Z,15Z,18Z,21Z)-Tetracosahexaenoyl-CoA + Oxygen <=> (2E,6Z,9Z,12Z,15Z,18Z,21Z)-Tetracosaheptaenoyl-CoA + Hydrogen peroxide (R07934, EC 1.3.3.6). Catalysed by acyl-CoA oxidase: ACOX1, ACOX3.
Step 2: (2E,6Z,9Z,12Z,15Z,18Z,21Z)-Tetracosaheptaenoyl-CoA => (3R,6Z,9Z,12Z,15Z,18Z,21Z)-3-Hydroxytetracosahexaenoyl-CoA. (3R,6Z,9Z,12Z,15Z,18Z,21Z)-3-Hydroxytetracosahexaenoyl-CoA <=> (2E,6Z,9Z,12Z,15Z,18Z,21Z)-Tetracosaheptaenoyl-CoA + H2O (R07935, EC 4.2.1.119). Catalysed by (3R)-3-hydroxyacyl-CoA dehydrogenase / 3a,7a,12a-trihydroxy-5b-cholest-24-enoyl-CoA hydratase / enoyl-CoA hydratase 2: HSD17B4 (115860216).
Step 3: (3R,6Z,9Z,12Z,15Z,18Z,21Z)-3-Hydroxytetracosahexaenoyl-CoA => (6Z,9Z,12Z,15Z,18Z,21Z)-3-Oxotetracosahexaenoyl-CoA. (3R,6Z,9Z,12Z,15Z,18Z,21Z)-3-Hydroxytetracosahexaenoyl-CoA + NAD+ <=> (6Z,9Z,12Z,15Z,18Z,21Z)-3-Oxotetracosahexaenoyl-CoA + NADH + H+ (R07936, EC 1.1.1.-). Catalysed by (3R)-3-hydroxyacyl-CoA dehydrogenase / 3a,7a,12a-trihydroxy-5b-cholest-24-enoyl-CoA hydratase / enoyl-CoA hydratase 2: HSD17B4.
Step 4: (6Z,9Z,12Z,15Z,18Z,21Z)-3-Oxotetracosahexaenoyl-CoA => (4Z,7Z,10Z,13Z,16Z,19Z)-Docosahexaenoyl-CoA. (4Z,7Z,10Z,13Z,16Z,19Z)-Docosahexaenoyl-CoA + Acetyl-CoA <=> CoA + (6Z,9Z,12Z,15Z,18Z,21Z)-3-Oxotetracosahexaenoyl-CoA (R07937, EC 2.3.1.16, 2.3.1.176). Catalysed by acetyl-CoA acyltransferase 1: ACAA1; sterol carrier protein 2: SCP2 (115860424).
Step 5: New starting compound: (6Z,9Z,12Z,15Z,18Z)-Tetracosapentaenoyl-CoA => (2E,6Z,9Z,12Z,15Z,18Z)-Tetracosahexaenoyl-CoA. (6Z,9Z,12Z,15Z,18Z)-Tetracosapentaenoyl-CoA + Oxygen <=> (2E,6Z,9Z,12Z,15Z,18Z)-Tetracosahexaenoyl-CoA + Hydrogen peroxide (R07950, EC 1.3.3.6). Catalysed by acyl-CoA oxidase: ACOX1, ACOX3.
Step 6: (2E,6Z,9Z,12Z,15Z,18Z)-Tetracosahexaenoyl-CoA => (3R,6Z,9Z,12Z,15Z,18Z)-3-Hydroxytetracosapentaenoyl-CoA. (3R,6Z,9Z,12Z,15Z,18Z)-3-Hydroxytetracosapentaenoyl-CoA <=> (2E,6Z,9Z,12Z,15Z,18Z)-Tetracosahexaenoyl-CoA + H2O (R07951, EC 4.2.1.119). Catalysed by (3R)-3-hydroxyacyl-CoA dehydrogenase / 3a,7a,12a-trihydroxy-5b-cholest-24-enoyl-CoA hydratase / enoyl-CoA hydratase 2: HSD17B4.
Step 7: (3R,6Z,9Z,12Z,15Z,18Z)-3-Hydroxytetracosapentaenoyl-CoA => (6Z,9Z,12Z,15Z,18Z)-3-Oxotetracosapentaenoyl-CoA. (3R,6Z,9Z,12Z,15Z,18Z)-3-Hydroxytetracosapentaenoyl-CoA + NAD+ <=> (6Z,9Z,12Z,15Z,18Z)-3-Oxotetracosapentaenoyl-CoA + NADH + H+ (R07952, EC 1.1.1.-). Catalysed by (3R)-3-hydroxyacyl-CoA dehydrogenase / 3a,7a,12a-trihydroxy-5b-cholest-24-enoyl-CoA hydratase / enoyl-CoA hydratase 2: HSD17B4.
Step 8: (6Z,9Z,12Z,15Z,18Z)-3-Oxotetracosapentaenoyl-CoA => (4Z,7Z,10Z,13Z,16Z)-Docosapentaenoyl-CoA. (4Z,7Z,10Z,13Z,16Z)-Docosapentaenoyl-CoA + Acetyl-CoA <=> CoA + (6Z,9Z,12Z,15Z,18Z)-3-Oxotetracosapentaenoyl-CoA (R07953, EC 2.3.1.16, 2.3.1.176). Catalysed by acetyl-CoA acyltransferase 1: ACAA1; sterol carrier protein 2: SCP2.

Reaction sequence 5
Step 1: Acetyl-CoA => Malonyl-CoA. ATP + Acetyl-CoA + HCO3- <=> ADP + Orthophosphate + Malonyl-CoA (R00742, EC 6.4.1.2). Catalysed by acetyl-CoA carboxylase / biotin carboxylase 1: ACACA (115866383).
Step 2: Malonyl-CoA => Malonyl-[acyl-carrier protein]. Malonyl-CoA + Acyl-carrier protein <=> CoA + Malonyl-[acyl-carrier protein] (R01626, EC 2.3.1.39, 2.3.1.85). Catalysed by [acyl-carrier-protein] S-malonyltransferase: MCAT (115852697); fatty acid synthase, animal type: FASN.
Step 3: From the substrate of step 1: Acetyl-CoA => Acetyl-[acyl-carrier protein]. Acetyl-CoA + Acyl-carrier protein <=> CoA + Acetyl-[acyl-carrier protein] (R01624, EC 2.3.1.85). Catalysed by fatty acid synthase, animal type: FASN.
Step 4: Acetyl-[acyl-carrier protein] + Malonyl-[acyl-carrier protein] => Acetoacetyl-[acp]. Reaction R04355 (FASN, OXSM), as in step 1 of reaction sequence 1.

Further reactions
Hexadecanoic acid => Palmitoyl-CoA. ATP + Hexadecanoic acid + CoA <=> AMP + Palmitoyl-CoA + Diphosphate (R01280, EC 6.2.1.3). Catalysed by long-chain-fatty-acid---CoA ligase: ACSL1 (115839389), ACSL3 (115841534), ACSL4 (115841631), ACSL5 (115844975), ACSL6 (115860164); long-chain-fatty-acid---CoA ligase: ACSBG1 (115862740), ACSBG2 (115865087).
Hexadecanoyl-[acp] => Hexadecanoic acid. Hexadecanoyl-[acp] + H2O <=> Acyl-carrier protein + Hexadecanoic acid (R01706, EC 2.3.1.85). Catalysed by fatty acid synthase, animal type: FASN.
Hexadecanoyl-[acp] => 3-Oxostearoyl-[acp]. Hexadecanoyl-[acp] + Malonyl-[acyl-carrier protein] <=> 3-Oxostearoyl-[acp] + Acyl-carrier protein + CO2 (R07762, EC 2.3.1.179, 2.3.1.199). Catalysed by 3-oxoacyl-[acyl-carrier-protein] synthase II: OXSM; elongation of very long chain fatty acids protein 6: ELOVL6 (115857215).
Palmitoyl-CoA => Hexadecanoic acid. Palmitoyl-CoA + H2O <=> CoA + Hexadecanoic acid (R01274, EC 3.1.2.22). Catalysed by palmitoyl-protein thioesterase: PPT2 (115849405), PPT1 (115859315).
Palmitoyl-CoA => 3-Oxostearoyl-CoA. Malonyl-CoA + Palmitoyl-CoA <=> 3-Oxostearoyl-CoA + CoA + CO2 (R07758, EC 2.3.1.199). Catalysed by elongation of very long chain fatty acids protein 6: ELOVL6.
3-Oxostearoyl-CoA => 3-Hydroxyoctadecanoyl-CoA. 3-Oxostearoyl-CoA + NADPH + H+ <=> 3-Hydroxyoctadecanoyl-CoA + NADP+ (R07759, EC 1.1.1.330). Catalysed by 17beta-estradiol 17-dehydrogenase / very-long-chain 3-oxoacyl-CoA reductase: HSD17B12 (115857519).
3-Hydroxyoctadecanoyl-CoA => (2E)-Octadecenoyl-CoA. 3-Hydroxyoctadecanoyl-CoA <=> (2E)-Octadecenoyl-CoA + H2O (R07760, EC 4.2.1.134). Catalysed by very-long-chain (3R)-3-hydroxyacyl-CoA dehydratase: HACD1 (115840001), HACD4 (115844008), HACD2 (115854410), HACD3 (115862904).
(2E)-Octadecenoyl-CoA => Stearoyl-CoA. (2E)-Octadecenoyl-CoA + NADPH + H+ <=> Stearoyl-CoA + NADP+ (R07761, EC 1.3.1.93). Catalysed by very-long-chain enoyl-CoA reductase: TECR (115865240).
Links Stearoyl-CoA and Oleoyl-CoA. Stearoyl-CoA + 2 Ferrocytochrome b5 + Oxygen + 2 H+ <=> Oleoyl-CoA + 2 Ferricytochrome b5 + 2 H2O (R02222, EC 1.14.19.1). Catalysed by stearoyl-CoA desaturase (Delta-9 desaturase): SCD (115857896), SCD5 (115864386).
L-Palmitoylcarnitine => Palmitoyl-CoA. Palmitoyl-CoA + L-Carnitine <=> CoA + L-Palmitoylcarnitine (R01923, EC 2.3.1.21). Catalysed by carnitine O-palmitoyltransferase 1, liver isoform: CPT1A (115840424); carnitine O-palmitoyltransferase 2: CPT2 (115860427); carnitine O-palmitoyltransferase 1, muscle isoform: CPT1B (115852607); carnitine O-palmitoyltransferase 1, brain isoform: CPT1C (115849042).
(8Z,11Z)-Icosadienoyl-CoA => (5Z,8Z,11Z)-Icosatrienoyl-CoA. (8Z,11Z)-Icosadienoyl-CoA + 2 Ferrocytochrome b5 + Oxygen + 2 H+ <=> (5Z,8Z,11Z)-Icosatrienoyl-CoA + 2 Ferricytochrome b5 + 2 H2O (R12169, EC 1.14.19.44). Catalysed by acyl-CoA (8-3)-desaturase (Delta-5 desaturase): FADS1 (115840661).
(8Z,11Z,14Z,17Z)-Icosatetraenoyl-CoA => (5Z,8Z,11Z,14Z,17Z)-Icosapentaenoyl-CoA. (8Z,11Z,14Z,17Z)-Icosatetraenoyl-CoA + 2 Ferrocytochrome b5 + Oxygen + 2 H+ <=> (5Z,8Z,11Z,14Z,17Z)-Icosapentaenoyl-CoA + 2 Ferricytochrome b5 + 2 H2O (R11060, EC 1.14.19.44). Catalysed by acyl-CoA (8-3)-desaturase (Delta-5 desaturase): FADS1.
8,11,14-Eicosatrienoyl-CoA => Arachidonyl-CoA. 8,11,14-Eicosatrienoyl-CoA + 2 Ferrocytochrome b5 + Oxygen + 2 H+ <=> Arachidonyl-CoA + 2 Ferricytochrome b5 + 2 H2O (R11059, EC 1.14.19.44). Catalysed by acyl-CoA (8-3)-desaturase (Delta-5 desaturase): FADS1.
Malonate => Malonyl-CoA. ATP + Malonate + CoA <=> AMP + Diphosphate + Malonyl-CoA (R12300, EC 6.2.1.76, 6.2.1.-). Catalysed by malonyl-CoA/methylmalonyl-CoA synthetase: ACSF3 (115848632).

Other genes on the map
ELOVL2 (115866006): elongation of very long chain fatty acids protein 2 [K10205; EC 2.3.1.199]
ELOVL5 (115860593): elongation of very long chain fatty acids protein 5 [K10244; EC 2.3.1.199]
ELOVL1 (115858642): elongation of very long chain fatty acids protein 1 [K10247; EC 2.3.1.199]
ELOVL3 (115858007): elongation of very long chain fatty acids protein 3 [K10248; EC 2.3.1.199]
ELOVL4 (115854729): elongation of very long chain fatty acids protein 4 [K10249; EC 2.3.1.199]
ELOVL7 (115845696): elongation of very long chain fatty acids protein 7 [K10250; EC 2.3.1.199]
HSD17B8 (115850289): 17beta-estradiol 17-dehydrogenase / 3alpha(17beta)-hydroxysteroid dehydrogenase (NAD+) / 3-oxoacyl-[acyl-carrier protein] reductase alpha subunit [K13370; EC 1.1.1.62, 1.1.1.239]

Name of this pathway: Fatty acid metabolism - Globicephala melas (long-finned pilot whale)
KEGG pathway gmf01212
Class: Pathway map

Modules complete in this genome
beta-Oxidation, acyl-CoA synthesis (M00086)
Fatty acid elongation in endoplasmic reticulum (M00415)
Fatty acid biosynthesis, initiation (M00082)
Fatty acid biosynthesis, elongation (M00083)
Fatty acid elongation in mitochondria (M00085)
beta-Oxidation (M00087)
beta-Oxidation, peroxisome, VLCFA (M00861)
Fatty acid biosynthesis in mitochondria, animals (M00873)
